bile acid biosynthesis, neutral pathway in an organism or community that the file does not name
Subsystem of filtered-Reactions.tbl (DriesClose/Validation-PaRMMoSaHN), a genome-scale metabolic model of an organism or community that the file does not name. It holds 3 reactions.

- Propionyl-CoA + Choloyl-CoA <=> CoA + 3alpha,7alpha,12alpha-Trihydroxy-5beta-24-oxocholestanoyl-CoA in the cytosol. 3alpha,7alpha,12alpha-trihydroxy-5beta-cholanoyl-CoA:propanoyl-CoA C-acyltransferase (EC 2.3.1.176, 2.3.1.154), no gene assigned.
- Propionyl-CoA + 4,8,12-Trimethyltridecanoyl-CoA <=> CoA + 3-Oxopristanoyl-CoA in the cytosol. 4,8,12-Trimethyltridecanoyl-CoA:propanoyl-CoA C2-4,8,12-trimethyltridecanoyltransferase (EC 2.3.1.176, 2.3.1.154), no gene assigned.
- Propionyl-CoA + Chenodeoxycholoyl-CoA <=> CoA + 3alpha,7alpha-Dihydroxy-5beta-24-oxocholestanoyl-CoA in the cytosol. Propanoyl-CoA:acetyl-CoA C-acyltransferase (EC 2.3.1.176, 2.3.1.154), no gene assigned.